CoA synthesis in Bacillus clausii KSM-K16
Subsystem of AGORA 1.03 Bacillus clausii KSM-K16, a genome-scale metabolic model of Bacillus clausii KSM-K16. It holds 12 reactions and 12 genes.

reaction | equation | compartment | EC | gene rule | PMID
ACPS1: acyl-carrier protein synthase | apoprotein + Coenzyme A => acyl carrier protein + proton + adenosine 3,5-bismonophosphate(4-) | cytosol | 2.7.8.7 | g.2880.peg.4360 | -
r0578: ATP:Pantothenate 4-Phosphotransferase | ATP + pantetheine <=> ADP + proton + Pantetheine 4-phosphate | cytosol | - | g.2880.peg.1218 | -
PTPAT: Phosphopantetheine Adenylyltransferase (Ec 2.7.7.3) | ATP + proton + Pantetheine 4-phosphate => Dephospho-CoA + Diphosphate | cytosol | - | 66692.3.peg.2064 | -
DPCOAK: Dephospho Coenzyme A Kinase | ATP + Dephospho-CoA => ADP + Coenzyme A + proton | cytosol | 2.7.1.24 | 66692.3.peg.3047 | -
2DHPL: 2 dehydropantoate formaldehyde lyase 3 methyl 2 oxobutanoate forming | 2-Dehydropantoate <=> 3-methyl-2-oxobutanoate + formaldehyde | cytosol | - | g.2880.peg.723 | -
MOHMT: 3-methyl-2-oxobutanoate hydroxymethyltransferase | 3-methyl-2-oxobutanoate + Water + 5,10-Methylenetetrahydrofolate => 2-Dehydropantoate + 5,6,7,8-Tetrahydrofolate | cytosol | 2.1.2.11 | 66692.3.peg.2371 | -
DPRr: 2 dehydropantoate 2 reductase | 2-Dehydropantoate + proton + Nicotinamide adenine dinucleotide phosphate - reduced <=> Nicotinamide adenine dinucleotide phosphate + (R)-Pantoate | cytosol | - | 66692.3.peg.2056 | -
PANTS: pantothenate synthase | beta-alanine + ATP + (R)-Pantoate => AMP + proton + (R)-Pantothenate + Diphosphate | cytosol | 6.3.2.1 | 66692.3.peg.2370 | -
PNTK: Pantothenate Kinase | ATP + (R)-Pantothenate => D-4-Phosphopantothenate + ADP + proton | cytosol | 2.7.1.33 | 66692.3.peg.1157 or 66692.3.peg.2227 | -
PPNCL3: Phosphopantothenate-Cysteine Ligase | D-4-Phosphopantothenate + ATP + L-cysteine => N-((R)-4-Phosphopantothenoyl)-L-cysteine + AMP + proton + Diphosphate | cytosol | 6.3.2, 6.3.2.5 | 66692.3.peg.2008 | -
PPCDC: Phosphopantothenoylcysteine Decarboxylase | N-((R)-4-Phosphopantothenoyl)-L-cysteine + proton => carbon dioxide + Pantetheine 4-phosphate | cytosol | 4.1.1.36 | 66692.3.peg.2008 | -
r0671: (R)-4-Phosphopantothenate:L-Cysteine Ligase Ec:6.3.2.5 | D-4-Phosphopantothenate + CTP + L-cysteine => N-((R)-4-Phosphopantothenoyl)-L-cysteine + CMP + proton + Diphosphate | cytosol | - | g.2880.peg.1271 | -